Cardiolipin Biosynthesis CL(15:0/18:0/24:0/i-24:0) (SMP0221837)

Organism: Homo sapiens
Category: Metabolite Pathway / Metabolic

Description
Cardiolipin (CL) is an important component of the inner mitochondrial membrane where it constitutes about 20% of the total lipid composition. It is essential for the optimal function of numerous enzymes that are involved in mitochondrial energy metabolism (Wikipedia). Cardiolipin biosynthesis occurs mainly in the mitochondria, but there also exists an alternative synthesis route for CDP-diacylglycerol that takes place in the endoplasmic reticulum. This second route may supplement this pathway. All membrane-localized enzymes are coloured dark green in the image. First, dihydroxyacetone phosphate (or glycerone phosphate) from glycolysis is used by the cytosolic enzyme glycerol-3-phosphate dehydrogenase [NAD(+)] to synthesize sn-glycerol 3-phosphate. Second, the mitochondrial outer membrane enzyme glycerol-3-phosphate acyltransferase esterifies an acyl-group to the sn-1 position of sn-glycerol 3-phosphate to form 1-acyl-sn-glycerol 3-phosphate (lysophosphatidic acid or LPA). Third, the enzyme 1-acyl-sn-glycerol-3-phosphate acyltransferase converts LPA into phosphatidic acid (PA or 1,2-diacyl-sn-glycerol 3-phosphate) by esterifying an acyl-group to the sn-2 position of the glycerol backbone. PA is then transferred to the inner mitochondrial membrane to continue cardiolipin synthesis. Fourth, magnesium-dependent phosphatidate cytidylyltransferase catalyzes the conversion of PA into CDP-diacylglycerol. Fifth, CDP-diacylglycerol--glycerol-3-phosphate 3-phosphatidyltransferase synthesizes phosphatidylglycerophosphate (PGP). Sixth, phosphatidylglycerophosphatase and protein-tyrosine phosphatase dephosphorylates PGP to form phosphatidylglycerol (PG). Last, cardiolipin synthase catalyzes the synthesis of cardiolipin by transferring a phosphatidyl group from a second CDP-diacylglycerol to PG. It requires a divalent metal cation cofactor.

Proteins
Glycerol-3-phosphate dehydrogenase [NAD(+)], cytoplasmic (GPD1, P21695); 1-Acyl-sn-glycerol-3-phosphate acyltransferase epsilon (AGPAT5, Q9NUQ2); Phosphatidate cytidylyltransferase 2 (CDS2, O95674); CDP-diacylglycerol--glycerol-3-phosphate 3-phosphatidyltransferase, mitochondrial (PGS1, Q32NB8); Phosphatidylglycerophosphatase and protein-tyrosine phosphatase 1 (PTPMT1, Q8WUK0); Cardiolipin synthase (CRLS1, Q9UJA2); Glycerol-3-phosphate acyltransferase

Genes in the diagram
GPAM

Metabolites
CDP-DG(15:0/15:0); Coenzyme A; Cytidine monophosphate; Cytidine triphosphate; Dihydroxyacetone phosphate; Glycerol 3-phosphate; Hydrogen Ion; LysoPA(15:0/0:0); NAD; NADH; Oleoyl-CoA; PA(15:0/15:0); PG(16:0/16:0); PGP(15:0/15:0); Phosphate; Pyrophosphate; Tetradecanoyl-CoA ; Water

Reactions among these elements
1. Dihydroxyacetone phosphate + NADH => Glycerol 3-phosphate + NAD; catalyst: Glycerol-3-phosphate dehydrogenase [NAD(+)], cytoplasmic (GPD1)
2. CDP-DG(15:0/15:0) + Glycerol 3-phosphate => PGP(15:0/15:0) + Cytidine monophosphate; catalyst: CDP-diacylglycerol--glycerol-3-phosphate 3-phosphatidyltransferase, mitochondrial

References
PMID 16678169, PMID 21173190, PMID 22409430, PMID 16460752, PMID 24549054, PMID 7772607, PMID 14702039, PMID 17974005